A KEGG organism pathway
Organism: Sulfurimonas denitrificans (Prokaryotes > Bacteria > Campylobacterota > Sulfurimonas)
Genes are placed on KEGG's reference pathway by orthology. The organism may not use every step.

Reaction sequence 1:
1) Nitrate => Nitrite. Nitrite + Acceptor + H2O <=> Nitrate + Reduced acceptor (R00798, EC 1.7.99.-). Catalysed by nitrate reductase (cytochrome): Suden_1514; nitrate reductase (cytochrome), electron transfer subunit: Suden_1517.
- Alternative to step 1: Nitrate => Nitrite. 2 Ferrocytochrome + Nitrate <=> 2 Ferricytochrome + Nitrite + H2O (R03071, EC 1.9.6.1). Catalysed by nitrate reductase (cytochrome): Suden_1514.
2) Nitrite => Nitric oxide. Nitric oxide + H2O + Ferricytochrome c <=> Nitrite + Ferrocytochrome c + H+ (R00783, EC 1.7.2.1). Catalysed by nitrite reductase (NO-forming) / hydroxylamine reductase: Suden_1985. Alternatively: Nitric oxide + H2O + Oxidized azurin <=> Nitrite + Reduced azurin + H+ (R00785, EC 1.7.2.1). Catalysed by nitrite reductase (NO-forming) / hydroxylamine reductase: Suden_1985.
3) Nitric oxide => Nitrous oxide. 2 Nitric oxide + 2 Ferrocytochrome c + 2 H+ <=> Nitrous oxide + 2 Ferricytochrome c + H2O (R00294, EC 1.7.2.5). Catalysed by nitric oxide reductase subunit C: Suden_1983; nitric oxide reductase subunit B: Suden_1984.
4) Nitrous oxide => Nitrogen. Nitrogen + 2 Ferricytochrome c + H2O <=> Nitrous oxide + 2 Ferrocytochrome c + 2 H+ (R02804, EC 1.7.2.4). Catalysed by nitrous-oxide reductase: NosZ (Suden_1298), Suden_1770.

Further reactions:
- Nitrite => Ammonia. Ammonia + 2 H2O + 6 Oxidized ferredoxin <=> Nitrite + 6 Reduced ferredoxin + 6 H+ (R00790, EC 1.7.7.1). Catalysed by ferredoxin-nitrite reductase: Suden_1241.

The pathway described above: Nitrogen cycle - Sulfurimonas denitrificans
KEGG pathway tdn01310
Class: Pathway map

This map is essentially the same as map00910 Nitrogen metabolism, but an emphasis here is how chemical compounds are transformed as a biogeochemical cycle and how different microorganisms are involved in specific transformation processes represented by KEGG module M numbers. They include: nitrogen fixation of converting atmospheric nitrogen to ammonia by diazotrophs, such as Rhizobium and Klebsiella, nitrification or oxidation of ammonia to nitrite and nitrate by denitrifying bacteria, such as Nitrosospira, denitrification or reduction of nitrate ultimately to molecular nitrogen by denitrifying bacteria, such as Pseudomonas, dissimilatory nitrate reduction from nitrate to ammonia by many bacteria including Enterobacteria, and annamox or anaerobic ammonium oxidation for conversion of nitrite and ammonium ion directly to molecular nitrogen by certain Planctomycetota. In the nitrogen cycle, eukaryotes are involved only in the energy-consuming assimilatory nitrate reduction. More details of organism groups responsible for each transformation step can be viewed from Taxonomy mapping.

Modules complete in this genome:
- Denitrification, nitrate => nitrogen (M00529)
